Ubiquinone and other terpenoid-quinone biosynthesis - Helicobacter pylori G27
KEGG pathway hpg00130
Organism: Helicobacter pylori G27 (Prokaryotes > Bacteria > Campylobacterota > Helicobacter)
Genes are placed on KEGG's reference pathway by orthology. The organism may not use every step.
Class: Metabolism > Metabolism of cofactors and vitamins

Menaquinone biosynthesis, modified futalosine pathway (module M00931, complete in this genome)
(1) Chorismate => 3-[(1-Carboxyvinyl)oxy]benzoate. Chorismate <=> 3-[(1-Carboxyvinyl)oxy]benzoate + H2O (R10666, EC 4.2.1.151). Catalysed by chorismate dehydratase: HPG27_735.
(2) 3-[(1-Carboxyvinyl)oxy]benzoate => 6-Amino-6-deoxyfutalosine. S-Adenosyl-L-methionine + 3-[(1-Carboxyvinyl)oxy]benzoate + H2O <=> 6-Amino-6-deoxyfutalosine + L-Methionine + HCO3- (R10667, EC 2.5.1.120). Catalysed by aminodeoxyfutalosine synthase: HPG27_616.
(3) 6-Amino-6-deoxyfutalosine => Dehypoxanthine futalosine. 6-Amino-6-deoxyfutalosine + H2O <=> Dehypoxanthine futalosine + Adenine (R10668, EC 3.2.2.30). Catalysed by adenosylhomocysteine/aminodeoxyfutalosine nucleosidase: HPG27_82.
(4) Dehypoxanthine futalosine => Cyclic dehypoxanthine futalosine. Dehypoxanthine futalosine + S-Adenosyl-L-methionine <=> Cyclic dehypoxanthine futalosine + 5'-Deoxyadenosine + L-Methionine (R08588, EC 1.21.98.1). Catalysed by cyclic dehypoxanthinyl futalosine synthase: HPG27_618.
(5) Cyclic dehypoxanthine futalosine => 1,4-Dihydroxy-6-naphthoate. Cyclic dehypoxanthine futalosine <=> 1,4-Dihydroxy-6-naphthoate + Glycerone (R08589, EC 4.1.99.29). Catalysed by 5,8-dihydroxy-2-naphthoate synthase: HPG27_139.

Further reactions
4-Hydroxybenzoate + all-trans-Polyprenyl diphosphate => 4-Hydroxy-3-polyprenylbenzoate. all-trans-Polyprenyl diphosphate + 4-Hydroxybenzoate <=> 4-Hydroxy-3-polyprenylbenzoate + Diphosphate (R05000, EC 2.5.1.39). Catalysed by 4-hydroxybenzoate polyprenyltransferase: HPG27_1308.
2-Methoxy-6-all-trans-polyprenyl-1,4-benzoquinol => 5-Methoxy-2-methyl-3-(all-trans-polyprenyl)benzene-1,4-diol. S-Adenosyl-L-methionine + 2-Methoxy-6-all-trans-polyprenyl-1,4-benzoquinol <=> S-Adenosyl-L-homocysteine + 5-Methoxy-2-methyl-3-(all-trans-polyprenyl)benzene-1,4-diol (R09737, EC 2.1.1.201). Catalysed by demethylmenaquinone methyltransferase / 2-methoxy-6-polyprenyl-1,4-benzoquinol methylase: HPG27_1406.
Demethylmenaquinol => Menaquinol. Demethylmenaquinol + S-Adenosyl-L-methionine <=> Menaquinol + S-Adenosyl-L-homocysteine (R09736, EC 2.1.1.163). Catalysed by demethylmenaquinone methyltransferase / 2-methoxy-6-polyprenyl-1,4-benzoquinol methylase: HPG27_1406.
4-Hydroxy-3-polyprenylbenzoate => 2-Polyprenylphenol. 2-Polyprenylphenol + CO2 <=> 4-Hydroxy-3-polyprenylbenzoate (R04985, EC 4.1.1.98). Catalysed by 4-hydroxy-3-polyprenylbenzoate decarboxylase: HPG27_1001; flavin prenyltransferase: HPG27_1399.
6-Amino-6-deoxyfutalosine => Futalosine. 6-Amino-6-deoxyfutalosine + H2O <=> Futalosine + Ammonia (R10695, EC 3.5.4.40). Catalysed by aminodeoxyfutalosine deaminase: HPG27_246.
2-Polyprenyl-6-methoxy-1,4-benzoquinone + S-Adenosyl-L-methionine <=> 2-Polyprenyl-3-methyl-6-methoxy-1,4-benzoquinone + S-Adenosyl-L-homocysteine (R08774). Catalysed by demethylmenaquinone methyltransferase / 2-methoxy-6-polyprenyl-1,4-benzoquinol methylase: HPG27_1406.

Modules complete in this genome
Menaquinone biosynthesis, modified futalosine pathway (M00931)
